# Valine, leucine and isoleucine degradation - Acetobacter pasteurianus IFO 3283-12
KEGG pathway apg00280
Organism: Acetobacter pasteurianus IFO 3283-12 (Prokaryotes > Bacteria > Alphaproteobacteria > Acetobacter)
Projected from a reference pathway through KEGG orthologs, so not all of it need apply to this organism.
Only part of this genome's gene assignments is listed here.
Class: Metabolism > Amino acid metabolism

Reactions
- L-Leucine <=> 4-Methyl-2-oxopentanoate. L-Leucine + 2-Oxoglutarate <=> 4-Methyl-2-oxopentanoate + L-Glutamate (R01090, EC 2.6.1.42). Catalysed by branched-chain amino acid aminotransferase: APA12_19460, APA12_21420.
- Enzyme N6-(dihydrolipoyl)lysine => Enzyme N6-(lipoyl)lysine. Enzyme N6-(dihydrolipoyl)lysine + NAD+ <=> Enzyme N6-(lipoyl)lysine + NADH + H+ (R07618, EC 1.8.1.4). Catalysed by dihydrolipoyl dehydrogenase: APA12_07680, APA12_12150.
- (S)-Methylmalonate semialdehyde => Methylmalonate. (S)-Methylmalonate semialdehyde + NAD+ + H2O <=> Methylmalonate + NADH + H+ (R03869, EC 1.2.1.3). Catalysed by aldehyde dehydrogenase (NAD+): APA12_20430.
- L-Valine <=> 3-Methyl-2-oxobutanoic acid. L-Valine + 2-Oxoglutarate <=> 3-Methyl-2-oxobutanoic acid + L-Glutamate (R01214, EC 2.6.1.42). Catalysed by branched-chain amino acid aminotransferase: APA12_19460, APA12_21420.
- 2-Methyl-3-oxopropanoate => Propanoyl-CoA. 2-Methyl-3-oxopropanoate + CoA + NAD+ <=> Propanoyl-CoA + CO2 + NADH + H+ (R00922, EC 1.2.1.27). Catalysed by malonate-semialdehyde dehydrogenase (acetylating) / methylmalonate-semialdehyde dehydrogenase: APA12_13920.
- L-Isoleucine <=> (S)-3-Methyl-2-oxopentanoic acid. L-Isoleucine + 2-Oxoglutarate <=> (S)-3-Methyl-2-oxopentanoic acid + L-Glutamate (R02199, EC 2.6.1.42). Catalysed by branched-chain amino acid aminotransferase: APA12_19460, APA12_21420.
- L-3-Aminoisobutanoate <=> (S)-Methylmalonate semialdehyde. L-Alanine + (S)-Methylmalonate semialdehyde <=> Pyruvate + L-3-Aminoisobutanoate (R04187, EC 2.6.1.18). Catalysed by beta-alanine--pyruvate transaminase: APA12_21580.
- L-3-Aminoisobutanoate <=> (S)-Methylmalonate semialdehyde. L-3-Aminoisobutanoate + 2-Oxoglutarate <=> (S)-Methylmalonate semialdehyde + L-Glutamate (R04188, EC 2.6.1.22). Catalysed by 4-aminobutyrate aminotransferase / (S)-3-amino-2-methylpropionate transaminase / 5-aminovalerate transaminase: APA12_25330.
